One subsystem of output_orthofinder_from_HS (PaulineGHG/aucomana), a genome-scale metabolic model of an organism or community that the file does not name: 16 reactions and 39 genes.

1. propionate kinase
   ATP + acetate ⇌ ADP + acetyl phosphate  (cytosol)
   Genes: (EC042_2537) or (EC042_3407)

2. phosphate acetyltransferase
   phosphate + acetyl-CoA ⇌ acetyl phosphate + CoA  (cytosol)
   Genes: (EC042_2743) or (EC042_2538) or (EC042_2657)

3. S-(hydroxymethyl)glutathione dehydrogenase/class III alcohol dehydrogenase
   ethanol + NAD+ ⇌ acetaldehyde + NADH + H+  (cytosol)
   Genes: (EC042_0638) or (EC042_3900) or (EC042_1294) or (EC042_0393)

4. acetaldehyde dehydrogenase
   acetaldehyde + CoA + NAD+ ⇌ acetyl-CoA + NADH + H+  (cytosol)
   Genes: (EC042_0388) or (EC042_1294)

5. citrate (Si)-synthase
   acetyl-CoA + H2O + oxaloacetate → citrate + CoA + H+  (cytosol)
   Genes: EC042_0737

6. aconitate hydratase 1
   citrate ⇌ cis-aconitate + H2O  (cytosol)
   Genes: (EC042_0117) or (EC042_1401)

7. cis-aconitate hydratase
   cis-aconitate + H2O ⇌ D-threo-isocitrate  (cytosol)
   Genes: (EC042_0117) or (EC042_1401)

8. isocitrate dehydrogenase, NADP-dependent
   D-threo-isocitrate + NADP+ ⇌ 2-oxoglutarate + CO2 + NADPH  (cytosol)
   Genes: EC042_1207

9. formate acetyltransferase
   formate + acetyl-CoA ⇌ pyruvate + CoA  (cytosol)
   Genes: (EC042_3406) or (EC042_0912) or (EC042_0993) or (EC042_4326)

10. D-lactate dehydrogenase
   (R)-lactate + NAD+ ⇌ pyruvate + NADH + H+  (cytosol)
   Genes: (EC042_1527) or (EC042_2366)

11. formate hydrogenlyase
   H+ + formate → CO2 + H2  (cytosol)
   Genes: (EC042_2917) or (EC042_2913) or (EC042_2918) or (EC042_2916) or (EC042_2914) or (EC042_2915)

12. fumarate hydratase
   (S)-malate ⇌ H2O + fumarate  (cytosol)
   Genes: (EC042_1779) or (EC042_4487) or (EC042_1780)

13. fumarate reductase, D subunit
   a menaquinol + fumarate ⇌ a menaquinone + succinate  (cytosol)
   Genes: (EC042_4629) or (EC042_4630) or (EC042_4627) or (EC042_4628)

14. malate/L-lactate dehydrogenase
   (S)-malate + NAD+ ⇌ oxaloacetate + NADH + H+  (cytosol)
   Genes: (EC042_1612) or (EC042_3521) or (EC042_0891)

15. phosphoenolpyruvate carboxylase
   phosphoenolpyruvate + hydrogencarbonate → phosphate + oxaloacetate  (cytosol)
   Genes: EC042_4331

16. pyruvate kinase I
   H+ + phosphoenolpyruvate + ADP → ATP + pyruvate  (cytosol)
   Genes: (EC042_1843) or (EC042_2021)

Subsystem: mixed acid fermentation